Lactobacillus plantarum strain 2003wt genome assembly (Tjmoutinho/Lactobacillus): genome-scale metabolic model of Lactiplantibacillus plantarum
File 1590.550.xml in the GitHub repository Tjmoutinho/Lactobacillus.

The model has 1085 reactions, 1136 metabolites and 627 genes. Metabolites by compartment: cytosol 1037, extracellular 99.
The model file names no subsystems; reactions are grouped by the subsystem or pathway that their identifiers have in BiGG, VMH, KEGG or MetaCyc, so a group may be only a fragment of its pathway.

Subsystems (reactions, genes):
- Reactions with no subsystem: 277, 235
- Transport: 108, 114
- Exchange and demand reactions: 100, 0
- Purine metabolism: 46, 40
- Pyrimidine metabolism: 42, 39
- Glycolysis / Gluconeogenesis: 22, 40
- Glycine, serine and threonine metabolism: 21, 28
- Arginine and proline metabolism: 19, 14
- Fatty acid biosynthesis: 18, 5
- Cysteine and methionine metabolism: 16, 17
- Phenylalanine, tyrosine and tryptophan biosynthesis: 16, 15
- Porphyrin and chlorophyll metabolism: 16, 3
- Histidine metabolism: 14, 14
- Galactose metabolism: 13, 11
- Amino sugar and nucleotide sugar metabolism: 13, 13
- Alanine, aspartate and glutamate metabolism: 12, 18
- Pentose phosphate pathway: 12, 16
- Folate biosynthesis: 11, 9
- Pantothenate and CoA biosynthesis: 11, 7
- One carbon pool by folate: 11, 7
- Glycerophospholipid metabolism: 10, 9
- Pentose and glucuronate interconversions: 9, 12
- Terpenoid backbone biosynthesis: 9, 11
- Pyruvate metabolism: 9, 17
- Starch and sucrose metabolism: 8, 11
- Propanoate metabolism: 8, 13
- Riboflavin metabolism: 8, 6
- Thiamine metabolism: 8, 7
- Nicotinate and nicotinamide metabolism: 8, 9
- Peptidoglycan biosynthesis: 7, 5
- Lysine biosynthesis: 7, 4
- Vitamin B6 metabolism: 7, 4
- Fructose and mannose metabolism: 7, 7
- Glyoxylate and dicarboxylate metabolism: 7, 6
- Naphthalene degradation: 7, 6
- Ubiquinone and other terpenoid-quinone biosynthesis: 7, 8
- Primary bile acid biosynthesis: 6, 3
- Anthocyanin biosynthesis: 6, 1
- Glutathione metabolism: 5, 5
- Sphingolipid metabolism: 4, 3
- Atrazine degradation: 4, 3
- Steroid biosynthesis: 4, 1
- Retinol metabolism: 4, 6
- Carbon fixation in photosynthetic organisms: 4, 4
- Tryptophan metabolism: 4, 4
- Methane metabolism: 3, 5
- Phenylalanine metabolism: 3, 4
- Citrate cycle (TCA cycle): 3, 3
- beta-Alanine metabolism: 3, 3
- Phosphonate and phosphinate metabolism: 3, 3
- Geraniol degradation: 3, 1
- Lysine degradation: 3, 2
- Aminobenzoate degradation: 3, 2
- Valine, leucine and isoleucine degradation: 3, 1
- superpathway of chorismate metabolism: 3, 2
- Streptomycin biosynthesis: 3, 4
- Drug metabolism - cytochrome P450: 3, 5
- Glycerolipid metabolism: 3, 8
- D-Glutamine and D-glutamate metabolism: 3, 3
- Limonene and pinene degradation: 2, 1
- Taurine and hypotaurine metabolism: 2, 4
- Inositol phosphate metabolism: 2, 1
- Arachidonic acid metabolism: 2, 1
- Ether lipid metabolism: 2, 1
- Polycyclic aromatic hydrocarbon degradation: 2, 1
- Chloroalkane and chloroalkene degradation: 2, 5
- Fatty Acid Degradation: 2, 5
- D-Alanine metabolism: 2, 3
- Carotenoid biosynthesis: 2, 2
- Glycosphingolipid biosynthesis - ganglio series: 2, 2
- Benzoate degradation: 2, 1
- Zeatin biosynthesis: 2, 1
- Drug metabolism - other enzymes: 2, 2
- Tyrosine metabolism: 2, 9
- glycine betaine biosynthesis IV (from glycine): 2, 0
- S-adenosyl-L-methionine cycle I: 1, 1
- superpathway of purines degradation in plants: 1, 1
- homospermidine biosynthesis: 1, 1
- (aminomethyl)phosphonate degradation: 1, 1
- Tropane, piperidine and pyridine alkaloid biosynthesis: 1, 1
- 2-deoxy-D-glucose 6-phosphate degradation: 1, 1
- pyruvate fermentation to opines: 1, 1
- L-proline biosynthesis II (from arginine): 1, 3
- poly(ribitol phosphate) wall teichoic acid biosynthesis I (B. subtilis): 1, 1
- fructan biosynthesis: 1, 2
- glycerol degradation I: 1, 6
- citrate lyase activation: 1, 1
- Clavulanic acid biosynthesis: 1, 2
- Synthesis and degradation of ketone bodies: 1, 1
- Lipoic acid metabolism: 1, 2
- succinoglycan biosynthesis: 1, 1
- Flavone and flavonol biosynthesis: 1, 2
- Butanoate metabolism: 1, 1
- rubber biosynthesis: 1, 1
- Nitrogen metabolism: 1, 1
- sophoraflavanone G biosynthesis: 1, 1
- glycerol degradation V: 1, 4
- heterolactic fermentation: 1, 2
- ATP biosynthesis: 1, 4
- Lipopolysaccharide biosynthesis: 1, 1
- superpathway of methylglyoxal degradation: 1, 2
- aerobic respiration I (cytochrome c): 1, 1
- dibenzothiophene desulfurization: 1, 1
- lactose degradation II: 1, 1
- Cyanoamino acid metabolism: 1, 1
- ophiobolin F biosynthesis: 1, 3
- Metabolism of xenobiotics by cytochrome P450: 1, 5
- Ascorbate and aldarate metabolism: 1, 1
- L-methionine salvage from L-homocysteine: 1, 1
- L-lysine biosynthesis V: 1, 1
- Sesquiterpenoid and triterpenoid biosynthesis: 1, 1
- superpathway of cytosolic glycolysis (plants), pyruvate dehydrogenase and TCA cycle: 1, 2
- Styrene degradation: 1, 1
- C5-Branched dibasic acid metabolism: 1, 1
- sedoheptulose bisphosphate bypass: 1, 3
- pentose phosphate pathway (oxidative branch) I: 1, 1
- superpathway of pentose and pentitol degradation: 1, 2
- L-isoleucine degradation I: 1, 0
- enterobacterial common antigen biosynthesis: 1, 0
- L-leucine degradation I: 1, 0
- superpathway of ergosterol biosynthesis I: 1, 0

Biomass reaction GramPositiveBiomass auto biomass: 41.2914 ATP + 0.00793966 NAD + 0.00793966 NADP + 0.00793966 CoA + 0.00793966 FAD + 0.00793966 Pyridoxal phosphate + 0.00793966 S-Adenosyl-L-methionine + 0.261005 L-Glutamate + 0.00793966 Heme + 0.00793966 Mn2+ + 0.409331 Glycine + 0.00793966 Zn2+ + 0.267561 L-Alanine + 0.0424026 GTP + 0.323695 L-Lysine + 0.148326 L-Aspartate + 0.00793966 GSH + 0.00793966 Sulfate + 0.193398 L-Arginine + 0.0261242 CTP + 0.261005 L-Glutamine + 0.216753 L-Serine + 0.00793966 TPP + 0.00793966 Cu2+ + 0.113498 L-Methionine + 0.0282247 UTP + 0.00793966 Ca2+ + 0.0544956 L-Tryptophan + 0.176189 L-Phenylalanine + 41.257 H+ + 0.11104 L-Tyrosine + 0.056954 L-Cysteine + 0.00793966 Tetrahydrofolate + 0.00793966 Cl- + 0.34746 L-Leucine + 0.0148914 dATP + 0.00793966 Putrescine + 0.0819482 L-Histidine + 0.161028 L-Proline + 0.148326 L-Asparagine + 0.00793966 Co2+ + 0.307716 L-Valine + 0.186842 L-Threonine + 0.00793966 Calomide + 0.00793966 10-Formyltetrahydrofolate + 0.00793966 K+ + 0.00793966 Riboflavin + 0.0119835 dGTP + 0.00793966 Mg + 0.00793966 Spermidine + 0.270429 L-Isoleucine + 0.00793966 5-Methyltetrahydrofolate + 0.0119835 dCTP + 0.0148914 TTP + 0.00793966 Siroheme + 0.00180606 Bactoprenyl diphosphate + 0.00793966 Fe2+ + 0.00793966 fe3 + 0.00180606 tcam + 0.00793966 ACP + 0.00793966 2-Demethylmenaquinone 8 + 0.00793966 Menaquinone 8 + 0.00858713 phosphatidylethanolamine dioctadecanoyl + 0.00858713 Phosphatidylglycerol dioctadecanoyl + 0.00793966 Ubiquinone-8 + 0.00180606 Peptidoglycan polymer (n subunits) + 0.00180606 glycerol teichoic acid (n=45), linked, unsubstituted + 0.00180606 glycerol teichoic acid (n=45), linked, D-ala substituted + 0.00180606 glycerol teichoic acid (n=45), linked, glucose substituted + 0.00858713 Diisoheptadecanoylphosphatidylethanolamine + 0.00858713 Dianteisoheptadecanoylphosphatidylethanolamine + 0.00858713 Diisoheptadecanoylphosphatidylglycerol + 0.00858713 Dianteisoheptadecanoylphosphatidylglycerol + 0.00180606 Stearoyllipoteichoic acid (n=24), linked, unsubstituted + 0.00180606 Isoheptadecanoyllipoteichoic acid (n=24), linked, unsubstituted + 0.00180606 Anteisoheptadecanoyllipoteichoic acid (n=24), linked, unsubstituted + 0.00180606 Stearoyllipoteichoic acid (n=24), linked, glucose substituted + 0.00180606 Isoheptadecanoyllipoteichoic acid (n=24), linked, glucose substituted + 0.00180606 Anteisoheptadecanoyllipoteichoic acid (n=24), linked, glucose substituted + 0.00180606 Stearoyllipoteichoic acid (n=24), linked, N-acetyl-D-glucosamine + 0.00180606 Isoheptadecanoyllipoteichoic acid (n=24), linked, N-acetyl-D-glucosamine + 0.00180606 Anteisoheptadecanoyllipoteichoic acid (n=24), linked, N-acetyl-D-glucosamine + 0.00180606 Stearoyllipoteichoic acid (n=24), linked, D-alanine substituted + 0.00180606 Isoheptadecanoyllipoteichoic acid (n=24), linked, D-alanine substituted + 0.00180606 Anteisoheptadecanoyllipoteichoic acid (n=24), linked, D-alanine substituted + 0.00858713 Stearoylcardiolipin (B. subtilis) + 0.00858713 Isoheptadecanoylcardiolipin (B. subtilis) + 0.00858713 Anteisoheptadecanoylcardiolipin (B. subtilis) + Protein biosynthesis + DNA replication + RNA transcription => 45.354 H2O + 41.257 ADP + 41.2491 Phosphate + 0.184896 PPi + 0.00793966 Dimethylbenzimidazole + 0.00793966 Cobinamide + Biomass + 0.00793966 apo-ACP + 0.00722423 Peptidoglycan polymer (n-1 subunits)